# Vitamin B6 metabolism - Marinobacter sp. BSs20148
KEGG pathway mbs00750
Organism: Marinobacter sp. BSs20148 (Prokaryotes > Bacteria > other Gammaproteobacteria > Marinobacter)
The steps and any description are KEGG's general ones. This genome's genes are matched to them by orthology.
Class: Metabolism > Metabolism of cofactors and vitamins

## Pyridoxal phosphate biosynthesis, erythrose-4P => pyridoxal-P (module M00124, complete in this genome)
1) D-Erythrose 4-phosphate <=> 4-Phospho-D-erythronate. D-Erythrose 4-phosphate + NAD+ + H2O <=> 4-Phospho-D-erythronate + NADH + H+ (R01825, EC 1.2.1.72). Catalysed by D-erythrose 4-phosphate dehydrogenase: epd (MRBBS_3095).
2) 4-Phospho-D-erythronate <=> 2-Oxo-3-hydroxy-4-phosphobutanoate. 4-Phospho-D-erythronate + NAD+ <=> 2-Oxo-3-hydroxy-4-phosphobutanoate + NADH + H+ (R04210, EC 1.1.1.290). Catalysed by erythronate-4-phosphate dehydrogenase: pdxB (MRBBS_2386).
3) 2-Oxo-3-hydroxy-4-phosphobutanoate <=> O-Phospho-4-hydroxy-L-threonine. O-Phospho-4-hydroxy-L-threonine + 2-Oxoglutarate <=> 2-Oxo-3-hydroxy-4-phosphobutanoate + L-Glutamate (R05085, EC 2.6.1.52). Catalysed by phosphoserine aminotransferase: serC (MRBBS_1520).
4) O-Phospho-4-hydroxy-L-threonine => 2-Amino-3-oxo-4-phosphonooxybutyrate. O-Phospho-4-hydroxy-L-threonine + NAD+ <=> 2-Amino-3-oxo-4-phosphonooxybutyrate + NADH + H+ (R05681, EC 1.1.1.262). Catalysed by 4-hydroxythreonine-4-phosphate dehydrogenase: pdxA (MRBBS_3528).
5) 2-Amino-3-oxo-4-phosphonooxybutyrate => 3-Amino-2-oxopropyl phosphate. 2-Amino-3-oxo-4-phosphonooxybutyrate <=> 3-Amino-2-oxopropyl phosphate + CO2 (R07406, EC 1.1.1.262). Catalysed by 4-hydroxythreonine-4-phosphate dehydrogenase: pdxA.
6) 3-Amino-2-oxopropyl phosphate => Pyridoxine phosphate. 3-Amino-2-oxopropyl phosphate + 1-Deoxy-D-xylulose 5-phosphate <=> Pyridoxine phosphate + Orthophosphate + 2 H2O (R05838, EC 2.6.99.2). Catalysed by pyridoxine 5-phosphate synthase: pdxJ (MRBBS_2648).
7) Pyridoxine phosphate => Pyridoxal phosphate. Pyridoxine phosphate + Oxygen <=> Hydrogen peroxide + Pyridoxal phosphate (R00278, EC 1.4.3.5). Catalysed by pyridoxamine 5'-phosphate oxidase: pdxH (MRBBS_0178).

## Further reactions
* O-Phospho-4-hydroxy-L-threonine => 4-Hydroxy-L-threonine. O-Phospho-4-hydroxy-L-threonine + H2O <=> 4-Hydroxy-L-threonine + Orthophosphate (R05086, EC 4.2.3.1). Catalysed by threonine synthase: thrC (MRBBS_0948).
* Pyridoxine <=> Pyridoxal. Pyridoxine + Oxygen <=> Pyridoxal + Hydrogen peroxide (R01711, EC 1.4.3.5). Catalysed by pyridoxamine 5'-phosphate oxidase: pdxH.
* Pyridoxamine phosphate => Pyridoxal phosphate. Pyridoxamine phosphate + H2O + Oxygen <=> Pyridoxal phosphate + Ammonia + Hydrogen peroxide (R00277, EC 1.4.3.5). Catalysed by pyridoxamine 5'-phosphate oxidase: pdxH.
* Pyridoxamine <=> Pyridoxal. Pyridoxamine + H2O + Oxygen <=> Pyridoxal + Ammonia + Hydrogen peroxide (R01710, EC 1.4.3.5). Catalysed by pyridoxamine 5'-phosphate oxidase: pdxH.

## Modules complete in this genome
* Pyridoxal phosphate biosynthesis, erythrose-4P => pyridoxal-P (M00124)
